One subsystem of bin_143 (David-Lee86/min-com-choc), a genome-scale metabolic model of an organism or community that the file does not name: 3 reactions and 6 genes.

- H+ + sulfate + ATP => adenosine 5'-phosphosulfate + diphosphate in the cytosol. ATP:sulfate adenylyltransferase, encoded by (bin_143_contig2_81372_82412_-) or (bin_143_contig2_82379_83251_-) or (bin_143_contig2_83280_84074_-).
- adenosine 5'-phosphosulfate + a reduced thioredoxin => sulfite + AMP + an oxidized thioredoxin + 2 H+ in the cytosol. AMP,sulfite:thioredoxin-disulfide oxidoreductase (adenosine-5'-phosphosulfate-forming), encoded by bin_143_contig2_84139_84903_-.
- sulfite + 3 NADPH + 5 H+ => hydrogen sulfide + 3 NADP+ + 3 H2O in the cytosol. hydrogen-sulfide:NADP+ oxidoreductase, encoded by (bin_143_contig2_79716_80804_-) or (bin_143_contig2_79114_79704_-).

Genes: bin_143_contig2_84139_84903_-, bin_143_contig2_81372_82412_-, bin_143_contig2_82379_83251_-, bin_143_contig2_83280_84074_-, bin_143_contig2_79716_80804_-, bin_143_contig2_79114_79704_-

Subsystem: assimilatory sulfate reduction III